Organism: Rattus norvegicus
Category: Metabolite Pathway / Metabolic
Propagated by homology from PW016588

## Summary
Phosphatidylethanolamines (PE) are a class of phospholipids that incorporate a phosphoric acid headgroup into a diacylglycerol backbone. They are the second most abundant phospholipid in eukaryotic cell membranes, and contrary to phosphatidylcholine, it is concentrated with phosphatidylserine in the cell membrane's inner leaflet. In the visualization, all enzymes that are dark green in colour are membrane-localized. The first pathway synthesizes phosphatidylethanolamine from ethanolamine via the Kennedy pathway. First, the cytosol-localized enzyme choline/ethanolamine kinase catalyzes the conversion of choline into phosphocholine. Second, choline-phosphate cytidylyltransferase, localized to the endoplasmic reticulum membrane, catalyzes the conversion of phosphocholine to CDP-choline. Last, choline/ethanolaminephosphotransferase catalyzes phosphatidylcholine biosynthesis from CDP-choline. It requires either magnesium or manganese ions as cofactors. Phosphatidylethanolamine is also synthesized from phosphatidylserine at the mitochondrial inner membrane by phosphatidylserine decarboxylase. Phosphatidylserine, itself, is synthesized using a base-exchange reaction with phosphatidylcholine. This reaction is catalyzed by phosphatidylserine synthase which is located in the endoplasmic reticulum membrane.

## Proteins
Phosphatidylserine decarboxylase proenzyme, mitochondrial (Pisd, D3ZAW2); Phosphatidylserine synthase 1 (Ptdss1, Q5PQL5); Ethanolamine-phosphate cytidylyltransferase (Pcyt2, O88637); Choline kinase alpha (Chka, Q01134); Cholinephosphotransferase 1 (Chpt1, Q66H21)

## Metabolites
Adenosine diphosphate; Adenosine triphosphate; CDP-Ethanolamine; Carbon dioxide; Choline; Cytidine monophosphate; Cytidine triphosphate; DG(22:2(13Z,16Z)/22:4(7Z,10Z,13Z,16Z)/0:0); Ethanolamine; Hydrogen Ion; L-Serine; O-Phosphoethanolamine; PC(22:2(13Z,16Z)/22:4(7Z,10Z,13Z,16Z)); PE(22:2(13Z,16Z)/22:4(7Z,10Z,13Z,16Z)); PS(22:2(13Z,16Z)/22:4(7Z,10Z,13Z,16Z)); Pyrophosphate

## Reactions and transport
1. PC(22:2(13Z,16Z)/22:4(7Z,10Z,13Z,16Z)) + L-Serine => PS(22:2(13Z,16Z)/22:4(7Z,10Z,13Z,16Z)) + Choline; enzyme: Phosphatidylserine synthase 1 (Ptdss1); EC 2.7.8.-
2. Transport: PS(22:2(13Z,16Z)/22:4(7Z,10Z,13Z,16Z)) [Endoplasmic Reticulum Membrane] => PS(22:2(13Z,16Z)/22:4(7Z,10Z,13Z,16Z)) [Mitochondrial Inner Membrane]
3. PS(22:2(13Z,16Z)/22:4(7Z,10Z,13Z,16Z)) => PE(22:2(13Z,16Z)/22:4(7Z,10Z,13Z,16Z)) + Carbon dioxide; enzyme: Phosphatidylserine decarboxylase proenzyme, mitochondrial (Pisd)
4. Transport: PE(22:2(13Z,16Z)/22:4(7Z,10Z,13Z,16Z)) [Endoplasmic Reticulum Membrane] => PE(22:2(13Z,16Z)/22:4(7Z,10Z,13Z,16Z)) [Mitochondrial Inner Membrane]
5. Ethanolamine + Adenosine triphosphate => Adenosine diphosphate + Hydrogen Ion + O-Phosphoethanolamine; enzyme: Choline/ethanolamine kinase (Chka); EC 2.7.1.82
6. Cytidine triphosphate + O-Phosphoethanolamine => CDP-Ethanolamine + Pyrophosphate; enzyme: Ethanolamine-phosphate cytidylyltransferase (Pcyt2); EC 2.7.7.14
7. DG(22:2(13Z,16Z)/22:4(7Z,10Z,13Z,16Z)/0:0) + CDP-Ethanolamine => Cytidine monophosphate + PE(22:2(13Z,16Z)/22:4(7Z,10Z,13Z,16Z)); enzyme: Cholinephosphotransferase 1 (Chpt1)

## Linked pathways
Phosphatidylcholine Biosynthesis via PC(22:2(13Z,16Z)/22:4(7Z,10Z,13Z,16Z))

## References
PMID 15057822, PMID 15632090, PMID 22673903, PMID 15489334, PMID 6862014, PMID 2618245

Pathway: Phosphatidylethanolamine Biosynthesis PE(22:2(13Z,16Z)/22:4(7Z,10Z,13Z,16Z)) (SMP0087888, PW088907)